One subsystem of AGORA2 Escherichia coli TW10509, a genome-scale metabolic model of Escherichia coli TW10509, version 2.01: 8 reactions and 13 genes.

1. (5-Glutamyl)-peptide:amino-acid 5-glutamyltransferase, EC 2.3.2.2
   L-3-Cyanoalanine + L-glutamate + H+ ⇌ gamma-Glutamyl-beta-cyanoalanine + H2O  (cytosol)
   Genes: ERFG_RS03760

2. (5-Glutamyl)-peptide:amino-acid 5-glutamyltransferase, EC 2.3.2.2
   L-3-Cyanoalanine + L-glutamate + 2 H+ → gamma-Glutamyl-3-aminopropiononitrile + CO2 + H2O  (cytosol)
   Genes: ERFG_RS03760

3. Alanyl Aminopeptidase (Cys-Gly), EC 3.4.11.1, 3.4.11.2, 3.4.11.23, 3.4.13.-, 3.4.13.18
   L-cysteinylglycine + H2O → L-cysteine + Glycine  (cytosol)
   Genes: ERFG_RS08385 or ERFG_RS06880 or ERFG_RS19795 or ERFG_RS12430 or ERFG_RS09010 or ERFG_RS11915 or ERFG_RS20480 or (ERFG_RS11915 or ERFG_RS07225)

4. Gamma-Glutamylcysteine Synthetase, EC 6.3.2.2
   ATP + L-cysteine + L-glutamate → ADP + gamma-L-Glutamyl-L-cysteine + H+ + phosphate  (cytosol)
   Genes: ERFG_RS21390

5. Glutathione Synthetase, EC 6.3.2.3
   ATP + gamma-L-Glutamyl-L-cysteine + Glycine → ADP + Reduced glutathione + H+ + phosphate  (cytosol)
   Genes: ERFG_RS22755

6. Glutathione Peroxidase, EC 1.11.1.9
   2 Reduced glutathione + Hydrogen peroxide → Oxidized glutathione + 2 H2O  (cytosol)
   Genes: ERFG_RS16255

7. glutathione disulfide reductase, EC 1.8.1.7
   2 Reduced glutathione + NADP+ ⇌ Oxidized glutathione + H+ + NADPH  (cytosol)
   Genes: ERFG_RS04260

8. Gamma-glutamyltransferase, EC 2.3.2.2
   L-cysteinylglycine + L-glutamate → Reduced glutathione + H2O  (cytosol)
   Genes: ERFG_RS03760

Genes: ERFG_RS03760, ERFG_RS08385, ERFG_RS06880, ERFG_RS19795, ERFG_RS12430, ERFG_RS09010, ERFG_RS11915, ERFG_RS20480, ERFG_RS07225, ERFG_RS21390, ERFG_RS16255, ERFG_RS04260, ERFG_RS22755

Subsystem: Glutathione metabolism